# Cardiolipin Biosynthesis CL(14:0/15:1(9Z)/20:1(13Z)/23:1(9Z)) (PW008954)

Organism: Saccharomyces cerevisiae S288C
Source: YMDB

## Reactions of these enzymes among the pathway's metabolites
1. PA(14:0/15:1(9Z)) + Hydrogen Ion + Cytidine triphosphate => Pyrophosphate + CDP-DG(14:0/15:1(9Z)); enzyme: Phosphatidate cytidylyltransferase (CDS1), Phosphatidate cytidylyltransferase, mitochondrial (TAM41)
2. CDP-DG(14:0/15:1(9Z)) + Glycerol 3-phosphate => PGP(16:0/16:0) + Hydrogen Ion + Cytidine monophosphate; enzyme: CDP-diacylglycerol--glycerol-3-phosphate 3-phosphatidyltransferase (PGS1)
3. PGP(16:0/16:0) + water => phosphate + PG(16:0/16:0); enzyme: Phosphatidylglycerophosphatase GEP4, mitochondrial (GEP4)
4. PG(16:0/16:0) + CDP-DG(20:1(13Z)/23:1(9Z)) => Cytidine monophosphate + Hydrogen Ion + CL(14:0/15:1(9Z)/20:1(13Z)/23:1(9Z)); enzyme: Cardiolipin synthase (CRD1)
5. CL(14:0/15:1(9Z)/20:1(13Z)/23:1(9Z)) => 1-MLCL(0:0/16:0/16:0/16:0); enzyme: Cld1p (N1P9W4)
6. 2-MLCL(16:0/16:0/16:0/0:0) => CL(14:0/15:1(9Z)/20:1(13Z)/23:1(9Z)); enzyme: Taz1p (N1NWI7)

## Proteins
Probable 1-acyl-sn-glycerol-3-phosphate acyltransferase (SLC1, YDL052C, P33333); Glycerol-3-phosphate O-acyltransferase 1 (GPT1, YBL011W, P32784); Glycerol-3-phosphate O-acyltransferase 2 (GPT2, YKR067W, P36148); Lysophospholipid acyltransferase (ALE1, YOR175C, Q08548); CDP-diacylglycerol--glycerol-3-phosphate 3-phosphatidyltransferase (PGS1, YCL004W, P25578); Phosphatidate cytidylyltransferase (CDS1, YBR029C, P38221); Cardiolipin synthase (CRD1, YDL142C, Q07560); Lipase 5 (TGL5, YOR081C, Q12043); Lipase 4 (TGL4, YKR089C, P36165); Phosphatidylglycerophosphatase GEP4, mitochondrial (GEP4, YHR100C, P38812); Taz1p (N1NWI7); Cld1p (N1P9W4); Mitochondrial distribution and morphology protein 35 (MDM35, YKL053C-A, O60200); Mitochondrial distribution and morphology protein 10 (MDM10, YAL010C, P18409); Maintenance of mitochondrial morphology protein 1 (MMM1, YLL006W, P41800); Mitochondrial distribution and morphology protein 34 (MDM34, YGL219C, P53083); Phosphatidate cytidylyltransferase, mitochondrial (TAM41, YGR046W, P53230); Protein UPS1, mitochondrial (UPS1, YLR193C, Q05776); Lysophosphatidic acid:oleoyl-CoA acyltransferase 1 (LOA1, YPR139C, Q06508); Mitochondrial distribution and morphology protein 12 (MDM12, YOL009C, Q92328)

## Metabolites
Coenzyme A; Glycerol 3-phosphate; Pyrophosphate; LPA(16:0/0:0); Cytidine triphosphate; Palmityl-CoA; Dihydroxyacetone phosphate; Cytidine monophosphate; NADPH; NADP; hexadec-2-enoyl-CoA; palmitoyl-CoA; hydron; water; phosphate; PA(16:0/16:1(9Z)); CL(14:0/15:1(9Z)/20:1(13Z)/23:1(9Z)); 1-MLCL(0:0/16:0/16:0/16:0); 2-MLCL(16:0/16:0/16:0/0:0); CDP-DG(14:0/15:1(9Z)); CDP-DG(20:1(13Z)/23:1(9Z)); PA(14:0/15:1(9Z)); PGP(16:0/16:0); PG(16:0/16:0); Glycerone phosphate